AGORA2 Aeromonas veronii AMC35: Peptide metabolism
Organism: Aeromonas veronii AMC35
18 reactions and 7 genes.

1. Hydrolysis of L-alanyl-L-aspartate (ALAASP1c), EC 3.4.11.23
   L-alanyl-L-aspartate + Water <-> L-alanine + L-aspartate  (cytosol)
   Genes: HMPREF1170_RS07100 or HMPREF1170_RS00940 or HMPREF1170_RS12525 or HMPREF1170_RS06035 or (HMPREF1170_RS10295 or HMPREF1170_RS10290) or HMPREF1170_RS14990

2. Hydrolysis of L-alanyl-L-glutamine (ALAGLN1c), EC 3.4.11.23
   L-alanyl-L-glutamine + Water <-> L-alanine + L-glutamine  (cytosol)
   Genes: HMPREF1170_RS07100 or HMPREF1170_RS00940 or HMPREF1170_RS12525 or HMPREF1170_RS06035 or (HMPREF1170_RS10290 or HMPREF1170_RS10295) or HMPREF1170_RS14990

3. Hydrolysis of L-alanyl-L-glutamate (ALAGLU1c), EC 3.4.11.23
   L-alanyl-L-glutamate + Water <-> L-alanine + L-glutamate  (cytosol)
   Genes: HMPREF1170_RS07100 or HMPREF1170_RS00940 or HMPREF1170_RS12525 or HMPREF1170_RS06035 or (HMPREF1170_RS10290 or HMPREF1170_RS10295) or HMPREF1170_RS14990

4. Hydrolysis of L-alanylglycine (ALAGLY1c), EC 3.4.11.23
   L-alanylglycine + Water <-> L-alanine + Glycine  (cytosol)
   Genes: HMPREF1170_RS07100 or HMPREF1170_RS00940 or HMPREF1170_RS12525 or HMPREF1170_RS06035 or (HMPREF1170_RS10295 or HMPREF1170_RS10290) or HMPREF1170_RS14990

5. Hydrolysis of L-alanyl-L-histidine (ALAHIS1c), EC 3.4.11.23
   L-alanyl-L-histidine + Water <-> L-alanine + L-histidine  (cytosol)
   Genes: HMPREF1170_RS07100 or HMPREF1170_RS00940 or HMPREF1170_RS12525 or HMPREF1170_RS06035 or (HMPREF1170_RS10295 or HMPREF1170_RS10290) or HMPREF1170_RS14990

6. Hydrolysis of L-alanyl-L-leucine (ALALEU1c), EC 3.4.11.23
   L-alanyl-L-leucine + Water <-> L-alanine + L-leucine  (cytosol)
   Genes: HMPREF1170_RS07100 or HMPREF1170_RS00940 or HMPREF1170_RS12525 or HMPREF1170_RS06035 or (HMPREF1170_RS10295 or HMPREF1170_RS10290) or HMPREF1170_RS14990

7. Hydrolysis of L-alanyl-L-threonine (ALATHR1c), EC 3.4.11.23
   L-alanyl-L-threonine + Water <-> L-alanine + L-threonine  (cytosol)
   Genes: HMPREF1170_RS07100 or HMPREF1170_RS00940 or HMPREF1170_RS12525 or HMPREF1170_RS06035 or (HMPREF1170_RS10290 or HMPREF1170_RS10295) or HMPREF1170_RS14990

8. Hydrolysis of L-methionyl-L-alanine (METALA1c), EC 3.4.11.23
   Water + L-methionyl-L-alanine <-> L-alanine + L-methionine  (cytosol)
   Genes: HMPREF1170_RS07100 or HMPREF1170_RS00940 or HMPREF1170_RS12525 or HMPREF1170_RS06035 or (HMPREF1170_RS10295 or HMPREF1170_RS10290) or HMPREF1170_RS14990

9. Hydrolysis of Glycyl-L-methionine (GLYMET1c), EC 3.4.11.23
   Glycyl-L-methionine + Water <-> Glycine + L-methionine  (cytosol)
   Genes: HMPREF1170_RS07100 or HMPREF1170_RS00940 or HMPREF1170_RS12525 or HMPREF1170_RS06035 or (HMPREF1170_RS10295 or HMPREF1170_RS10290) or HMPREF1170_RS14990

10. Hydrolysis of Glycyl-L-asparagine (GLYASN1c), EC 3.4.11.23
   Glycyl-L-asparagine + Water <-> L-asparagine + Glycine  (cytosol)
   Genes: HMPREF1170_RS07100 or HMPREF1170_RS00940 or HMPREF1170_RS12525 or HMPREF1170_RS06035 or (HMPREF1170_RS10295 or HMPREF1170_RS10290) or HMPREF1170_RS14990

11. Hydrolysis of Glycyl-L-aspartate (GLYASP1c), EC 3.4.11.23
   Glycyl-L-aspartate + Water <-> L-aspartate + Glycine  (cytosol)
   Genes: HMPREF1170_RS07100 or HMPREF1170_RS00940 or HMPREF1170_RS12525 or HMPREF1170_RS06035 or (HMPREF1170_RS10295 or HMPREF1170_RS10290) or HMPREF1170_RS14990

12. Hydrolysis of Glycyl-L-glutamine (GLYGLN1c), EC 3.4.11.23
   Glycyl-L-glutamine + Water <-> L-glutamine + Glycine  (cytosol)
   Genes: HMPREF1170_RS07100 or HMPREF1170_RS00940 or HMPREF1170_RS12525 or HMPREF1170_RS06035 or (HMPREF1170_RS10290 or HMPREF1170_RS10295) or HMPREF1170_RS14990

13. Hydrolysis of Glycyl-L-glutamate (GLYGLU1c), EC 3.4.11.23
   Glycyl-L-glutamate + Water <-> L-glutamate + Glycine  (cytosol)
   Genes: HMPREF1170_RS07100 or HMPREF1170_RS00940 or HMPREF1170_RS12525 or HMPREF1170_RS06035 or (HMPREF1170_RS10295 or HMPREF1170_RS10290) or HMPREF1170_RS14990

14. Hydrolysis of Glycylleucine (GLYLEUHYDROc), EC 3.4.11.2
   Glycylleucine + Water <-> Glycine + L-leucine  (cytosol)
   Genes: HMPREF1170_RS07100 or HMPREF1170_RS00940 or HMPREF1170_RS12525 or HMPREF1170_RS06035 or (HMPREF1170_RS10290 or HMPREF1170_RS10295) or HMPREF1170_RS14990

15. Hydrolysis of Glycylphenylalanine (GLYPHEHYc), EC 3.4.11.2
   Glycylphenylalanine + Water <-> Glycine + L-phenylalanine  (cytosol)
   Genes: HMPREF1170_RS07100 or HMPREF1170_RS00940 or HMPREF1170_RS12525 or HMPREF1170_RS06035 or (HMPREF1170_RS10290 or HMPREF1170_RS10295) or HMPREF1170_RS14990

16. Hydrolysis of Prolylglycine (GLYPROPRO1c), EC 3.4.13.18
   Glycylproline + Water <-> Glycine + L-proline  (cytosol)
   Genes: HMPREF1170_RS07100 or HMPREF1170_RS00940 or HMPREF1170_RS12525 or HMPREF1170_RS06035 or (HMPREF1170_RS10290 or HMPREF1170_RS10295) or HMPREF1170_RS14990

17. Hydrolysis of Glycyl-L-tyrosine (GLYTYR1c), EC 3.4.11.23
   Glycyl-L-tyrosine + Water <-> Glycine + L-tyrosine  (cytosol)
   Genes: HMPREF1170_RS07100 or HMPREF1170_RS00940 or HMPREF1170_RS12525 or HMPREF1170_RS06035 or (HMPREF1170_RS10290 or HMPREF1170_RS10295) or HMPREF1170_RS14990

18. Gly-Cys aminopeptidase (AMPTASEGC)
   Gly-Cys + Water -> L-cysteine + Glycine  (cytosol)
   Genes: HMPREF1170_RS07100 or HMPREF1170_RS00940 or HMPREF1170_RS12525 or HMPREF1170_RS06035 or (HMPREF1170_RS10295 or HMPREF1170_RS10290) or HMPREF1170_RS14990